A. rectalis ATCC 33656 (complicatedZ/CGP): Purine metabolism
Organism: an organism or community that the file does not name
51 reactions and 40 genes.
The model file names no subsystems; reactions are grouped by the subsystem or pathway that their identifiers have in BiGG, VMH, KEGG or MetaCyc, so a group may be only a fragment of its pathway.

- H2O + XTP -> PPi + 2 H+ + XMP in the cytosol. XTP pyrophosphohydrolase (EC 3.6.1.-, 3.6.1.19, 3.6.1.66), encoded by AMLOPFJK_00850.
- H2O + ATP + L-Glutamine + XMP -> PPi + AMP + L-Glutamate + 3 H+ + GMP in the cytosol. Xanthosine-5'-phosphate:L-glutamine amido-ligase (AMP-forming) (EC 6.3.5.2), encoded by AMLOPFJK_00574 or AMLOPFJK_00574.
- ATP + H+ + GMP <-> ADP + GDP in the cytosol. ATP:GMP phosphotransferase (EC 2.7.4.8), encoded by AMLOPFJK_03074 or AMLOPFJK_01563.
- H2O + NAD + IMP <-> NADH + H+ + XMP in the cytosol. IMP:NAD+ oxidoreductase (EC 1.1.1.205), encoded by AMLOPFJK_02392.
- H2O + Guanosine 3',5'-bis(diphosphate) -> PPi + GDP in the cytosol. guanosine-3',5'-bis(diphosphate) 3'-diphosphohydrolase (EC 3.1.7.2), encoded by AMLOPFJK_02756.
- H2O + ITP -> PPi + 2 H+ + IMP in the cytosol. Inosine 5'-triphosphate pyrophosphohydrolase (EC 3.6.1.-, 3.6.1.19, 3.6.1.8), encoded by AMLOPFJK_00850.
- GTP + L-Aspartate + IMP -> Phosphate + GDP + 2 H+ + Adenylosuccinate in the cytosol. IMP:L-aspartate ligase (GDP-forming) (EC 6.3.4.4), encoded by AMLOPFJK_01018 or AMLOPFJK_02132.
- Adenylosuccinate <-> AMP + Fumarate in the cytosol. N6-(1,2-dicarboxyethyl)AMP AMP-lyase (fumarate-forming) (EC 4.3.2.2), encoded by AMLOPFJK_01426 or AMLOPFJK_01426.
- SAICAR <-> H+ + Fumarate + AICAR in the cytosol. 1-(5'-Phosphoribosyl)-5-amino-4-(N-succinocarboxamide)-imidazole AMP-lyase (EC 4.3.2.2), encoded by AMLOPFJK_01426.
- PPi + H+ + AICAR <-> PRPP + 5-Amino-4-imidazolecarboxyamide in the cytosol. 1-(5'-Phosphoribosyl)-5-amino-4-imidazolecarboxamide:pyrophosphate phosphoribosyltransferase (EC 2.4.2.7), encoded by AMLOPFJK_02287.
- PRPP + HYXN -> PPi + H+ + IMP in the cytosol. IMP:diphosphate phospho-D-ribosyltransferase (EC 2.4.2.8), encoded by AMLOPFJK_00496.
- H2O + IMP <-> FAICAR in the cytosol. IMP 1,2-hydrolase (decyclizing) (EC 2.1.2.3, 3.5.4.10), encoded by AMLOPFJK_01463.
- 10-Formyltetrahydrofolate + AICAR <-> Tetrahydrofolate + FAICAR in the cytosol. 10-Formyltetrahydrofolate:5'-phosphoribosyl-5-amino-4-imidazolecarboxamide formyltransferase (EC 2.1.2.3), encoded by AMLOPFJK_01464.
- 10-Formyltetrahydrofolate + GAR <-> H+ + Tetrahydrofolate + N-Formyl-GAR in the cytosol. 10-Formyltetrahydrofolate:5'-phosphoribosylglycinamide formyltransferase (EC 2.1.2.2), encoded by AMLOPFJK_01055.
- H2O + ATP + L-Glutamine + N-Formyl-GAR -> ADP + Phosphate + L-Glutamate + H+ + 5'-Phosphoribosylformylglycinamidine in the cytosol. 5'-Phosphoribosylformylglycinamide:L-glutamine amido-ligase (ADP-forming) (EC 6.3.5.3), encoded by AMLOPFJK_01417 and AMLOPFJK_01417.
- ATP + 5'-Phosphoribosylformylglycinamidine -> ADP + Phosphate + H+ + AIR in the cytosol. 2-(Formamido)-N1-(5-phosphoribosyl)acetamidine cyclo-ligase (ADP-forming) (EC 6.3.3.1), encoded by AMLOPFJK_01054.
- PRPP + Adenine -> PPi + AMP + H+ in the cytosol. AMP:diphosphate phospho-D-ribosyltransferase (EC 2.4.2.7, 2.4.2.8), encoded by AMLOPFJK_02287.
- H2O + L-Glutamine + PRPP -> PPi + L-Glutamate + H+ + 5-Phosphoribosylamine in the cytosol. 5-phosphoribosylamine:diphosphate phospho-alpha-D-ribosyltransferase (glutamate-amidating) (EC 2.4.2.14), encoded by AMLOPFJK_01425.
- ATP + Glycine + 5-Phosphoribosylamine -> ADP + Phosphate + H+ + GAR in the cytosol. 5-Phospho-D-ribosylamine:glycine ligase (ADP-forming) (EC 6.3.4.13), encoded by AMLOPFJK_01056.
- PRPP + Guanine -> PPi + H+ + GMP in the cytosol. GMP:diphosphate 5-phospho-alpha-D-ribosyltransferase (EC 2.4.2.22, 2.4.2.7, 2.4.2.8), encoded by AMLOPFJK_00496.
- PRPP + XAN -> PPi + H+ + XMP in the cytosol. XMP:pyrophosphate phosphoribosyltransferase (EC 2.4.2.22, 2.4.2.8), encoded by AMLOPFJK_01649.
- ATP + AMP + H+ <-> 2 ADP in the cytosol. ATP:AMP phosphotransferase (EC 2.7.4.3), encoded by AMLOPFJK_00409.
- GTP + trdrd -> H2O + dGTP + trdox in the cytosol. 2'-Deoxyguanosine 5'-triphosphate:oxydized-thioredoxin 2'-oxidoreductase (EC 1.17.4.2), encoded by AMLOPFJK_02256.
- Pyruvate + dGTP <-> Phosphoenolpyruvate + H+ + dGDP in the cytosol. dGTP:pyruvate 2-O-phosphotransferase (EC 2.7.1.40), encoded by AMLOPFJK_02980.
- Pyruvate + dATP <-> Phosphoenolpyruvate + H+ + dADP in the cytosol. dATP:pyruvate 2-O-phosphotransferase (EC 2.7.1.40), encoded by AMLOPFJK_02980.
- ATP + H+ + dAMP <-> ADP + dADP in the cytosol. ATP:dAMP phosphotransferase (EC 2.7.4.11, 2.7.4.3), encoded by AMLOPFJK_00409.
- ATP + H+ + dGMP <-> ADP + dGDP in the cytosol. ATP:(d)GMP phosphotransferase (EC 2.7.4.12, 2.7.4.8), encoded by AMLOPFJK_01563.
- H2O + AppppA <-> ATP + AMP + H+ in the cytosol. P1,P4-bis(5'-adenosyl)-tetraphosphate adenylohydrolase (EC 3.6.1.17, 3.6.1.61), encoded by AMLOPFJK_01552.
- Phosphate + Guanosine <-> Guanine + Ribose 1-phosphate in the cytosol. guanosine:phosphate alpha-D-ribosyltransferase (EC 2.4.2.1, 2.4.2.15), encoded by AMLOPFJK_00275.
- Phosphate + Deoxyguanosine <-> Guanine + deoxyribose-1-phosphate in the cytosol. Deoxyguanosine:orthophosphate ribosyltransferase (EC 2.4.2.1, 2.4.2.4), encoded by AMLOPFJK_00275.
- Phosphate + Deoxyadenosine <-> Adenine + deoxyribose-1-phosphate in the cytosol. Deoxyadenosine:orthophosphate ribosyltransferase (EC 2.4.2.1), encoded by AMLOPFJK_00275.
- Phosphate + Adenosine <-> Adenine + Ribose 1-phosphate in the cytosol. Adenosine:phosphate alpha-D-ribosyltransferase (EC 2.4.2.1), encoded by AMLOPFJK_00275.
- Phosphate + Inosine <-> HYXN + Ribose 1-phosphate in the cytosol. inosine:phosphate alpha-D-ribosyltransferase (EC 2.4.2.1, 2.4.2.15), encoded by AMLOPFJK_00275.
- H2O + NAD + HYXN <-> NADH + H+ + XAN in the cytosol. hypoxanthine:NAD+ oxidoreductase (EC 1.17.1.4), encoded by AMLOPFJK_02960 or AMLOPFJK_02961 or AMLOPFJK_02962.
- H2O + NAD + XAN -> NADH + H+ + Urate in the cytosol. xanthine:NAD+ oxidoreductase (EC 1.1.1.204, 1.17.1.4), encoded by AMLOPFJK_02960 and AMLOPFJK_02961 and AMLOPFJK_02962.
- Phosphate + Xanthosine <-> XAN + Ribose 1-phosphate in the cytosol. Xanthosine:orthophosphate ribosyltransferase (EC 2.4.2.-, 2.4.2.1), encoded by AMLOPFJK_00275.
- Phosphate + Deoxyinosine <-> HYXN + deoxyribose-1-phosphate in the cytosol. Deoxyinosine:orthophosphate ribosyltransferase (EC 2.4.2.1, 2.4.2.4), encoded by AMLOPFJK_00275.
- 5-phosphoribosyl-5-carboxyaminoimidazole <-> 5'-Phosphoribosyl-4-carboxy-5-aminoimidazole in the cytosol. 5-carboxyamino-1-(5-phospho-D-ribosyl)imidazole carboxymutase (EC 5.4.99.18), encoded by AMLOPFJK_02318.
- ATP + L-Aspartate + 5'-Phosphoribosyl-4-carboxy-5-aminoimidazole -> ADP + Phosphate + H+ + SAICAR in the cytosol. 1-(5-Phosphoribosyl)-5-amino-4-carboxyimidazole:L-aspartate ligase (ADP-forming) (EC 6.3.2.6), encoded by AMLOPFJK_01424.
- H2O + ADPribose -> AMP + 2 H+ + ribose-5-phosphate in the cytosol. ADPribose ribophosphohydrolase (EC 3.6.1.-, 3.6.1.13, 3.6.1.21), encoded by AMLOPFJK_02089.
- ATP + Sulfate -> PPi + APS in the cytosol. ATP:sulfate adenylyltransferase (EC 2.7.7.4), encoded by AMLOPFJK_02323 or AMLOPFJK_02322.
- Pyruvate + GTP -> GDP + Phosphoenolpyruvate + H+ in the cytosol. GTP:pyruvate 2-O-phosphotransferase (EC 2.7.1.40), encoded by AMLOPFJK_02980.
- ATP + GTP -> AMP + 2 H+ + Guanosine 5'-triphosphate,3'-diphosphate in the cytosol. ATP:GTP 3'-diphosphotransferase (EC 2.7.6.5), encoded by AMLOPFJK_00993 or AMLOPFJK_02410 or AMLOPFJK_02756.
- H2O + GTP -> Phosphate + GDP + H+ in the cytosol. GTP phosphohydrolase (vesicle-releasing) (EC 3.6.1.15, 3.6.1.5, 3.6.5.1), encoded by AMLOPFJK_02197.
- GDP + trdrd -> H2O + dGDP + trdox in the cytosol. 2'-Deoxyguanosine 5'-diphosphate:oxidized-thioredoxin 2'-oxidoreductase (EC 1.17.4.1), encoded by AMLOPFJK_00835 or AMLOPFJK_02812 or AMLOPFJK_01135.
- ATP + CO2 + NH3 <-> ADP + 2 H+ + Carbamoylphosphate in the cytosol. ATP:carbamate phosphotransferase (EC 2.7.2.2), encoded by AMLOPFJK_02450.
- H2O + dITP -> PPi + 2 H+ + dIMP in the cytosol. 2'-Deoxyinosine-5'-triphosphate pyrophosphohydrolase (EC 3.6.1.-, 3.6.1.19), encoded by AMLOPFJK_00850.
- H2O + H+ + Deoxyadenosine -> NH3 + Deoxyinosine in the cytosol. Deoxyadenosine aminohydrolase (EC 3.5.4.4), encoded by AMLOPFJK_00273.
- H2O + H+ + Adenosine -> NH3 + Inosine in the cytosol. Adenosine aminohydrolase (EC 3.5.4.4), encoded by AMLOPFJK_00273.
- ATP + trdrd -> H2O + dATP + trdox in the cytosol. 2'-Deoxyadenosine 5'-triphosphate:oxydized-thioredoxin 2'-oxidoreductase (EC 1.17.4.2), encoded by AMLOPFJK_02256.
- 5-Hydroxy-2-oxo-4-ureido-2,5-dihydro-1H-imidazole-5-carboxylate -> CO2 + (R)-Allantoin in the cytosol. rxn04457, no gene assigned.

Genes: AMLOPFJK_00496, AMLOPFJK_00275, AMLOPFJK_01426, AMLOPFJK_02287, AMLOPFJK_02960, AMLOPFJK_02961, AMLOPFJK_02962, AMLOPFJK_00850, AMLOPFJK_02756, AMLOPFJK_00409, AMLOPFJK_02980, AMLOPFJK_00574, AMLOPFJK_02256, AMLOPFJK_01425, AMLOPFJK_01018, AMLOPFJK_02132, AMLOPFJK_01563, AMLOPFJK_01552, AMLOPFJK_01424, AMLOPFJK_01649, AMLOPFJK_01463, AMLOPFJK_02318, AMLOPFJK_02089, AMLOPFJK_01056, AMLOPFJK_02323, AMLOPFJK_02322, AMLOPFJK_00993, AMLOPFJK_02410, AMLOPFJK_01054, AMLOPFJK_01464, AMLOPFJK_02392, AMLOPFJK_02197, AMLOPFJK_01417, AMLOPFJK_00835, AMLOPFJK_02812, AMLOPFJK_01135, AMLOPFJK_02450, AMLOPFJK_01055, AMLOPFJK_00273, AMLOPFJK_03074